One subsystem of GCA_003697165.2 (dienerlab/2026_strain_course), a genome-scale metabolic model of an organism or community that the file does not name: 5 reactions and 6 genes.

1. Cytidine aminohydrolase, EC 3.5.4.5
   H2O + H+ + Cytidine => NH3 + Uridine  (cytosol)
   Genes: CP033092_2_1695

2. Uridine ribohydrolase, EC 3.2.2.3
   H2O + Uridine <=> Uracil + D-Ribose  (cytosol)
   Genes: CP033092_2_1294 or CP033092_2_1677 or CP033092_2_3189 or CP033092_2_3742 or CP033092_2_3756

3. Uridine ribohydrolase, EC 3.2.2.3
   H2O + Uridine <=> Uracil + beta-D-Ribofuranose  (cytosol)
   Genes: CP033092_2_1294 or CP033092_2_1677 or CP033092_2_3189 or CP033092_2_3742 or CP033092_2_3756

4. Deoxycytidine aminohydrolase, EC 3.5.4.5
   H2O + H+ + Deoxycytidine => NH3 + Deoxyuridine  (cytosol)
   Genes: CP033092_2_1695

5. 5'-deoxy-5-fluorocytidine aminohydrolase, EC 3.5.4.5
   H2O + H+ + 5'-Deoxy-5-fluorocytidine => NH3 + Doxifluridine  (cytosol)
   Genes: CP033092_2_1695

Genes: CP033092_2_1294, CP033092_2_1677, CP033092_2_3189, CP033092_2_3742, CP033092_2_3756, CP033092_2_1695

Subsystem: pyrimidine ribonucleosides salvage II